AGORA2 Escherichia coli KTE105: Unassigned
Organism: Escherichia coli KTE105
5 reactions and 8 genes.

1. Propanoate:CoA ligase (AMP-forming) irreversible
   ATP + H+ + Propionate => Propinol adenylate + Diphosphate  (cytosol)
   Genes: WI7_RS02230 or WP_000078200.1

2. Propinol Adenylate:Coa Ligase (AMP-Forming) Ec:6.2.1.17 Ec:6.2.1.1
   Propinol adenylate + CoA <=> AMP + H+ + Propanoyl-CoA  (cytosol)
   Genes: WP_000078200.1 or WI7_RS02230
   MetaNetX MNXR5630

3. ATP:(R)-Glycerate 3-Phosphotransferase Ec:2.7.1.31
   ATP + D-glycerate => 3-Phospho-D-glycerate + ADP + H+  (cytosol)
   Genes: (WP_001309311.1 or WI7_RS20335) or (WP_001302086.1 or WI7_RS14940 or WI7_RS10725)
   MetaNetX MNXR2756

4. Isocitrate:NADP+ Oxidoreductase (Decarboxylating) Ec:1.1.1.42
   Isocitrate + NADP+ <=> oxalatosuccinate(3-) + H+ + NADPH  (cytosol)
   Genes: WI7_RS17310
   KEGG R01899; MetaNetX MNXR105340

5. Oxalosuccinate:NADP+ Oxidoreductase (Decarboxylating) Ec:1.1.1.42
   oxalatosuccinate(3-) + H+ => 2-Oxoglutarate + CO2  (cytosol)
   Genes: WI7_RS17310
   KEGG R00268; MetaNetX MNXR105305

Genes: WI7_RS17310, WP_000078200.1, WI7_RS02230, WP_001309311.1, WI7_RS20335, WP_001302086.1, WI7_RS14940, WI7_RS10725